One subsystem of 1261058.4 (emmamglass/Gardnerella_Pangenome), a genome-scale metabolic model of Gardnerella vaginalis JCP7276: 12 reactions and 18 genes.
The model file names no subsystems; reactions are grouped by the subsystem or pathway that their identifiers have in BiGG, VMH, KEGG or MetaCyc, so a group may be only a fragment of its pathway.
Gene identifiers with a prefix, such as gvh:HMPREF9231_0845, appear to be sequence matches in KEGG and can belong to other species.

- 3-Mercaptolactate + NAD <=> Mercaptopyruvate + NADH + H+ in the cytosol. 3-Mercaptolactate:NAD+ oxidoreductase (EC 1.1.1.27), encoded by gvh:HMPREF9231_0845 or gvg:HMPREF0421_20527.
- 5-Methylthioadenosine + H2O <=> 5-Methylthio-D-ribose + Adenine in the cytosol. 5'-methylthioadenosine nucleosidase (EC 3.2.2.16, 3.2.2.9), encoded by gvh:HMPREF9231_1204 or gvg:HMPREF0421_20379.
- S-Adenosyl-homocysteine + H2O <=> S-Ribosylhomocysteine + Adenine in the cytosol. S-Adenosyl-L-homocysteine homocysteinylribohydrolase (EC 3.2.2.9), encoded by gvh:HMPREF9231_1204 or gvg:HMPREF0421_20379.
- S-Ribosylhomocysteine => N-(3-Oxododecanoyl)homoserine lactone + Homocysteine in the cytosol. S-(5-deoxy-D-ribos-5-yl)-L-homocysteine homocysteine-lyase[(4S)-4,5-dihydroxypentan-2,3-dione-forming] (EC 4.4.1.21), encoded by gvg:HMPREF0421_20913.
- Homocysteine + 5-Methyltetrahydrofolate <=> L-Methionine + Tetrahydrofolate in the cytosol. 5-Methyltetrahydrofolate:L-homocysteine S-methyltransferase (EC 2.1.1.13), encoded by daa:AKL17_2636.
- H2O + ATP + L-Methionine => Phosphate + PPi + S-Adenosyl-L-methionine + H+ in the cytosol. Methionine Adenosyltransferase (EC 2.5.1.6), encoded by gvh:HMPREF9231_0802 or geq:CG018_04705.
- DNA cytosine + S-Adenosyl-L-methionine <=> DNA 5-methylcytosine + S-Adenosyl-homocysteine + H+ in the cytosol. DNA (cytosine-5-)-methyltransferase (EC 2.1.1.37), encoded by blau:DQQ01_14690 or ank:AnaeK_3948 or bks:BBKW_0798.
- H2O + S-Adenosyl-homocysteine <=> Homocysteine + Adenosine in the cytosol. ADENOSYLHOMOCYSTEINASE-RXN (EC 3.3.1.1), encoded by gvh:HMPREF9231_1173.
- Homocysteine + 5-Methyltetrahydropteroyltri-L-glutamate => L-Methionine + Tetrahydropteroyltri-L-glutamate in the cytosol. 5-Methyltetrahydropteroyltriglutamate---Homocysteine S-Methyltransferase (EC 2.1.1.14), encoded by gvh:HMPREF9231_0819.
- L-Serine + Acetyl-CoA <=> O-Acetyl-L-serine + CoA in the cytosol. Serine Acetyltransferase (EC 2.3.1.30), encoded by mpl:Mpal_1220 or gvh:HMPREF9231_0552.
- H2S + O-Acetyl-L-serine => Acetate + L-Cysteine in the cytosol. Cysteine Synthase (EC 2.5.1.47, 2.5.1.65), encoded by pfla:Pflav_073950 or gvh:HMPREF9231_0553.
- L-Serine <=> Dehydroalanine + H2O in the cytosol. L-Serine hydro-lyase (deaminating) (EC 4.3.1.17), encoded by gvg:HMPREF0421_20456.

Genes: gvh:HMPREF9231_0845, gvg:HMPREF0421_20527, gvh:HMPREF9231_1204, gvg:HMPREF0421_20379, mpl:Mpal_1220, gvh:HMPREF9231_0552, gvg:HMPREF0421_20913, gvh:HMPREF9231_0802, geq:CG018_04705, pfla:Pflav_073950, gvh:HMPREF9231_0553, blau:DQQ01_14690, ank:AnaeK_3948, bks:BBKW_0798, daa:AKL17_2636, gvh:HMPREF9231_0819, gvh:HMPREF9231_1173, gvg:HMPREF0421_20456

Subsystem: Cysteine and methionine metabolism